One subsystem of KBase model GCF_000196695.1, a genome-scale metabolic model of Rhodococcus equi 103S: 5 reactions and 8 genes.
The model file names no subsystems; reactions are grouped by the subsystem or pathway that their identifiers have in BiGG, VMH, KEGG or MetaCyc, so a group may be only a fragment of its pathway.

- ATP + D-Tagatose 6-phosphate ⇌ ADP + H+ + D-Tagatose 1,6-biphosphate in the cytosol. ATP:D-tagatose-6-phosphate 1-phosphotransferase (EC 2.7.1.11, 2.7.1.144, 2.7.1.56), encoded by REQ_RS07430 or REQ_RS15465.
- UDP-glucose ⇌ UDP-galactose in the cytosol. UDPglucose 4-epimerase (EC 5.1.3.2), encoded by REQ_RS18510 and REQ_RS09830 and REQ_RS21915.
- UDP-galactose ⇌ UDP-D-galacto-1,4-furanose in the cytosol. UDP-D-galactopyranose furanomutase (EC 5.4.99.9), encoded by REQ_RS00945.
- UTP + D-Galactose 1-phosphate ⇌ PPi + UDP-galactose in the cytosol. UTP:alpha-D-galactose-1-phosphate uridylyltransferase (EC 2.7.7.10), encoded by REQ_RS19585.
- ATP + Galactose ⇌ ADP + H+ + D-Galactose 1-phosphate in the cytosol. ATP:D-galactose 1-phosphotransferase (EC 2.7.1.6), encoded by REQ_RS19580.

Subsystem: Galactose metabolism